Lactobacillus brevis strain A (Tjmoutinho/Lactobacillus): Pyrimidine metabolism
Organism: Levilactobacillus brevis
49 reactions and 35 genes.
The model file names no subsystems; reactions are grouped by the subsystem or pathway that their identifiers have in BiGG, VMH, KEGG or MetaCyc, so a group may be only a fragment of its pathway.

1. ATP:CMP phosphotransferase (rxn00364_c), EC 2.7.4.14, 2.7.4.25
   ATP + CMP + H+ <=> ADP + CDP  (cytosol)
   Genes: 1580_._130_._peg_._1376

2. 2'-Deoxycytidine diphosphate:oxidized-thioredoxin 2'-oxidoreductase (rxn06076_c), EC 1.17.4.1
   CDP + trdrd => H2O + dCDP + trdox  (cytosol)
   Genes: 1580_._130_._peg_._2586 and 1580_._130_._peg_._2587 and 1580_._130_._peg_._2877

3. ATP:dCDP phosphotransferase (rxn01673_c), EC 2.7.4.6
   ATP + dCDP <=> ADP + dCTP  (cytosol)
   Genes: 1580_._130_._peg_._1949

4. dCTP aminohydrolase (dUMP-forming) (rxn05059_c), EC 3.5.4.30
   2 H2O + dCTP <=> PPi + NH3 + H+ + dUMP  (cytosol)
   Genes: 1580_._130_._peg_._553

5. ATP:deoxyuridine 5'-phosphotransferase (rxn01518_c), EC 2.7.1.21
   ATP + Deoxyuridine <=> ADP + H+ + dUMP  (cytosol)
   Genes: 1580_._130_._peg_._1547

6. ATP:dUMP phosphotransferase (rxn01517_c), EC 2.7.4.4, 2.7.4.9
   ATP + H+ + dUMP <=> ADP + dUDP  (cytosol)
   Genes: 1580_._130_._peg_._272

7. ATP:dUDP phosphotransferase (rxn01678_c), EC 2.7.4.6
   ATP + dUDP <=> ADP + dUTP  (cytosol)
   Genes: 1580_._130_._peg_._1949

8. dUTP nucleotidohydrolase (rxn01519_c), EC 3.6.1.19, 3.6.1.23
   H2O + dUTP => PPi + 2 H+ + dUMP  (cytosol)
   Genes: 1580_._130_._peg_._849

9. 2'-Deoxyuridine 5'-monophosphate phosphohydrolase (rxn01521_c), EC 3.1.3.5
   H2O + dUMP => Phosphate + Deoxyuridine  (cytosol)
   Genes: 1580_._130_._peg_._248

10. deoxyuridine:orthophosphate 2-deoxy-D-ribosyltransferase (rxn01799_c), EC 2.4.2.1, 2.4.2.23, 2.4.2.3
   Phosphate + Deoxyuridine <=> Uracil + deoxyribose-1-phosphate  (cytosol)
   Genes: 1580_._130_._peg_._2481 or 1580_._130_._peg_._2479

11. uracil hydro-lyase (adding D-ribose 5-phosphate;pseudouridine-5'-phosphate-forming) (rxn00776_c), EC 3.2.-.-, 4.2.1.70
   Uracil + ribose-5-phosphate => H2O + Pseudouridine 5'-phosphate  (cytosol)
   Genes: (1580_._130_._peg_._1371 or 1580_._130_._peg_._1719 or 1580_._130_._peg_._1720) and 1580_._130_._peg_._1796

12. UMP:diphosphate phospho-alpha-D-ribosyltransferase (rxn00711_c), EC 2.4.2.9
   Uracil + PRPP => PPi + H+ + UMP  (cytosol)
   Genes: 1580_._130_._peg_._1542 and 1580_._130_._peg_._1795

13. Uridine 5'-monophosphate phosphohydrolase (rxn00708_c), EC 3.1.3.5
   H2O + UMP => Phosphate + Uridine  (cytosol)
   Genes: 1580_._130_._peg_._248

14. Uridine:phosphate alpha-D-ribosyltransferase (rxn01366_c), EC 2.4.2.2, 2.4.2.3
   Phosphate + Uridine <=> Uracil + Ribose 1-phosphate  (cytosol)
   Genes: 1580_._130_._peg_._2479

15. Cytidine:orthophosphate alpha-D-ribosyltransferase (rxn01648_c), EC 2.4.2.2
   Phosphate + Cytidine <=> Cytosine + Ribose 1-phosphate  (cytosol)
   Genes: 1580_._130_._peg_._2479

16. Cytosine aminohydrolase (rxn00717_c), EC 3.5.4.1
   H2O + H+ + Cytosine => NH3 + Uracil  (cytosol)
   Genes: 1580_._130_._peg_._2032

17. GTP:uridine 5'-phosphotransferase (rxn00713_c), EC 2.7.1.48
   GTP + Uridine <=> GDP + H+ + UMP  (cytosol)
   Genes: 1580_._130_._peg_._2682

18. ATP:UMP phosphotransferase (rxn00119_c), EC 2.7.4.14, 2.7.4.22, 2.7.4.4
   ATP + H+ + UMP <=> ADP + UDP  (cytosol)
   Genes: 1580_._130_._peg_._2343 or 1580_._130_._peg_._272

19. ATP:uridine 5'-phosphotransferase (rxn00709_c), EC 2.7.1.48
   ATP + Uridine <=> ADP + H+ + UMP  (cytosol)
   Genes: 1580_._130_._peg_._2682

20. ITP:uridine 5'-phosphotransferase (rxn00715_c), EC 2.7.1.48
   ITP + Uridine <=> H+ + IDP + UMP  (cytosol)
   Genes: 1580_._130_._peg_._2682

21. ITP:cytidine 5'-phosphotransferase (rxn00707_c), EC 2.7.1.48
   ITP + Cytidine <=> CMP + H+ + IDP  (cytosol)
   Genes: 1580_._130_._peg_._1376

22. 5,10-Methylenetetrahydrofolate:dUMP C-methyltransferase (rxn01520_c), EC 2.1.1.45
   5-10-Methylenetetrahydrofolate + dUMP => dTMP + Dihydrofolate  (cytosol)
   Genes: 1580_._130_._peg_._1385

23. Thymidylate 5'-phosphohydrolase (rxn01145_c), EC 3.1.3.35, 3.1.3.5
   H2O + dTMP => Phosphate + Thymidine  (cytosol)
   Genes: 1580_._130_._peg_._248

24. ATP:thymidine 5'-phosphotransferase (rxn01143_c), EC 2.7.1.21
   ATP + Thymidine <=> ADP + H+ + dTMP  (cytosol)
   Genes: 1580_._130_._peg_._1547

25. ATP:dTMP phosphotransferase (rxn01513_c), EC 2.7.4.12, 2.7.4.13, 2.7.4.9
   ATP + H+ + dTMP <=> ADP + dTDP  (cytosol)
   Genes: 1580_._130_._peg_._2578

26. ATP:dTDP phosphotransferase (rxn01512_c), EC 2.7.4.6
   ATP + dTDP <=> ADP + TTP  (cytosol)
   Genes: 1580_._130_._peg_._1949

27. ATP:dCMP phosphotransferase (rxn01219_c), EC 2.7.4.14, 2.7.4.25
   ATP + H+ + dCMP <=> ADP + dCDP  (cytosol)
   Genes: 1580_._130_._peg_._1376

28. NADPH:oxidized-thioredoxin oxidoreductase (rxn05289_c), EC 1.6.4.5, 1.8.1.9
   NADPH + H+ + trdox <=> NADP + trdrd  (cytosol)
   Genes: 1580_._130_._peg_._2614 or 1580_._130_._peg_._515

29. 2'-Deoxyuridine 5'-diphosphate:oxidized-thioredoxin 2'-oxidoreductase (rxn06075_c), EC 1.17.4.1
   UDP + trdrd => H2O + dUDP + trdox  (cytosol)
   Genes: 1580_._130_._peg_._2586 and 1580_._130_._peg_._2587 and 1580_._130_._peg_._2877

30. ATP:CDP phosphotransferase (rxn00409_c), EC 2.7.4.6
   ATP + CDP <=> ADP + CTP  (cytosol)
   Genes: 1580_._130_._peg_._1949

31. UTP:ammonia ligase(ADP-forming) (rxn00410_c), EC 6.3.4.2
   ATP + NH3 + UTP <=> ADP + Phosphate + CTP + 2 H+  (cytosol)
   Genes: 1580_._130_._peg_._1143

32. 2'-Deoxycytidine 5'-monophosphate phosphohydrolase (rxn01218_c), EC 3.1.3.-, 3.1.3.5
   H2O + dCMP => Phosphate + Deoxycytidine  (cytosol)
   Genes: 1580_._130_._peg_._248

33. Deoxycytidine aminohydrolase (rxn01800_c), EC 3.5.4.14, 3.5.4.5
   H2O + H+ + Deoxycytidine => NH3 + Deoxyuridine  (cytosol)
   Genes: 1580_._130_._peg_._553 or 1580_._130_._peg_._1832

34. dCMP aminohydrolase (rxn01217_c), EC 3.5.4.12
   H2O + H+ + dCMP => NH3 + dUMP  (cytosol)
   Genes: 1580_._130_._peg_._1917

35. Orotidine-5'-phosphate:diphosphate phospho-alpha-D-ribosyl-transferase (rxn01362_c), EC 2.4.2.10
   PRPP + Orotate => PPi + H+ + Orotidylic acid  (cytosol)
   Genes: 1580_._130_._peg_._887

36. orotidine-5'-phosphate carboxy-lyase (UMP-forming) (rxn00710_c), EC 4.1.1.23
   H+ + Orotidylic acid => CO2 + UMP  (cytosol)
   Genes: 1580_._130_._peg_._886

37. 2',3'-Cyclic CMP 3'-nucleotidohydrolase (rxn02762_c), EC 3.1.4.16
   H2O + 2',3'-Cyclic CMP => H+ + 3'-CMP  (cytosol)
   Genes: 1580_._130_._peg_._2233

38. Cytidine-5'-monophosphate phosphohydrolase (rxn00363_c), EC 3.1.3.5, 3.1.3.91
   H2O + CMP => Phosphate + Cytidine  (cytosol)
   Genes: 1580_._130_._peg_._248

39. GTP:cytidine 5'-phosphotransferase (rxn00369_c), EC 2.7.1.-, 2.7.1.48
   GTP + Cytidine <=> GDP + CMP + H+  (cytosol)
   Genes: 1580_._130_._peg_._2682

40. ATP:cytidine 5'-phosphotransferase (rxn00365_c), EC 2.7.1.-, 2.7.1.213, 2.7.1.48
   ATP + Cytidine <=> ADP + CMP + H+  (cytosol)
   Genes: 1580_._130_._peg_._2682

41. UTP:cytidine 5'-phosphotransferase (rxn00368_c), EC 2.7.1.48
   UTP + Cytidine <=> UDP + CMP + H+  (cytosol)
   Genes: 1580_._130_._peg_._2682

42. Cytidine aminohydrolase (rxn01368_c), EC 3.5.4.5
   H2O + H+ + Cytidine => NH3 + Uridine  (cytosol)
   Genes: 1580_._130_._peg_._553 or 1580_._130_._peg_._1832

43. 2',3'-Cyclic UMP 3'-nucleotidohydrolase (rxn02522_c), EC 3.1.4.16
   H2O + 2',3'-Cyclic UMP => H+ + 3'-UMP  (cytosol)
   Genes: 1580_._130_._peg_._2233

44. 5-Methylcytosine aminohydrolase (rxn01025_c), EC 3.5.4.1
   H2O + H+ + 5-Methylcytosine => NH3 + Thymine  (cytosol)
   Genes: 1580_._130_._peg_._2032

45. P1,P4-bis(5'-uridyl)-tetraphosphate uridylohydrolase (rxn00714_c), EC 3.6.1.17
   H2O + UppppU => UTP + H+ + UMP  (cytosol)
   Genes: 1580_._130_._peg_._1687

46. UTP:L-glutamine amido-ligase (ADP-forming) (rxn00412_c), EC 6.3.4.2
   H2O + ATP + L-Glutamine + UTP => ADP + Phosphate + L-Glutamate + CTP + 2 H+  (cytosol)
   Genes: 1580_._130_._peg_._1143

47. ATP:UDP phosphotransferase (rxn00117_c), EC 2.7.4.6
   ATP + UDP <=> ADP + UTP  (cytosol)
   Genes: 1580_._130_._peg_._1949

48. hydrogen-carbonate:L-glutamine amido-ligase (ADP-forming, carbamate-phosphorylating) (rxn00414_c), EC 6.3.5.5
   H2O + 2 ATP + L-Glutamine + H2CO3 => 2 ADP + Phosphate + L-Glutamate + 2 H+ + Carbamoylphosphate  (cytosol)
   Genes: 1580_._130_._peg_._1793 and 1580_._130_._peg_._1794

49. Carbamoyl-phosphate:L-aspartate carbamoyltransferase (rxn01018_c), EC 2.1.3.2
   L-Aspartate + Carbamoylphosphate => Phosphate + H+ + N-Carbamoyl-L-aspartate  (cytosol)
   Genes: 1580_._130_._peg_._919

Genes: 1580_._130_._peg_._1376, 1580_._130_._peg_._1949, 1580_._130_._peg_._248, 1580_._130_._peg_._886, 1580_._130_._peg_._2032, 1580_._130_._peg_._1917, 1580_._130_._peg_._887, 1580_._130_._peg_._2682, 1580_._130_._peg_._2233, 1580_._130_._peg_._1547, 1580_._130_._peg_._1371, 1580_._130_._peg_._1719, 1580_._130_._peg_._1720, 1580_._130_._peg_._1796, 1580_._130_._peg_._1542, 1580_._130_._peg_._1795, 1580_._130_._peg_._1143, 1580_._130_._peg_._919, 1580_._130_._peg_._1687, 1580_._130_._peg_._1793, 1580_._130_._peg_._1794, 1580_._130_._peg_._553, 1580_._130_._peg_._2479, 1580_._130_._peg_._272, 1580_._130_._peg_._1832, 1580_._130_._peg_._2586, 1580_._130_._peg_._2587, 1580_._130_._peg_._2877, 1580_._130_._peg_._2343, 1580_._130_._peg_._2481, 1580_._130_._peg_._849, 1580_._130_._peg_._2578, 1580_._130_._peg_._2614, 1580_._130_._peg_._515, 1580_._130_._peg_._1385